One subsystem of Gut microbiome atlas model msp_0263, a genome-scale metabolic model of Bifidobacterium adolescentis (metagenomic species pangenome msp_0263): 8 reactions.
The model file names no subsystems; reactions are grouped by the subsystem or pathway that their identifiers have in BiGG, VMH, KEGG or MetaCyc, so a group may be only a fragment of its pathway.

reaction | equation | compartment | EC | gene rule | PMID
L-Tyrosine:2-oxoglutarate aminotransferase | 2-Oxoglutarate + L-Tyrosine <-> L-Glutamate + p-hydroxyphenylpyruvate | cytosol | 2.6.1.1, 2.6.1.1, 2.6.1.9, 2.6.1.5, 2.6.1.57, 2.6.1.9 | - | -
4-Hydroxybenzoyl-CoA hydrolase | H2O + 4-Hydroxybenzoyl-CoA -> CoA + H+ + 4-Hydroxybenzoate | cytosol | 3.1.2.23 | - | -
rxn03397 | S-Adenosyl-L-methionine + 2-Octaprenyl-6-methoxy-1,4-benzoquinone -> S-Adenosyl-homocysteine + H+ + 2-Octaprenyl-3-methyl-6-methoxy-1,4-benzoquinone | cytosol | 2.1.1.- | - | -
rxn04673 | 1-4-Dihydroxy-2-naphthoate + Phytyl diphosphate -> CO2 + PPi + H+ + Demethylphylloquinone | cytosol | 2.5.1.- | - | -
rxn04674 | S-Adenosyl-L-methionine + Demethylphylloquinone -> S-Adenosyl-homocysteine + H+ + Vitamin K1 | cytosol | 2.1.1.- | - | -
s-adenosylmethione:2-demethylmenaquinol methyltransferase | S-Adenosyl-L-methionine + H+ + 2dmmq7 -> S-Adenosyl-homocysteine + mql7 | cytosol | 2.1.1.- | - | -
2-succinyl-5-enolpyruvyl-6-hydroxy-3-cyclohexene-1-carboxylate | 2-Oxoglutarate + H+ + Isochorismate -> CO2 + 2-Succinyl-5-enolpyruvyl-6-hydroxy-3-cyclohexene-1-carboxylate | cytosol | 2.2.1.9 | - | -
2-succinyl-6-hydroxy-2,4-cyclohexadiene-1-carboxylate synthase | 2-Succinyl-5-enolpyruvyl-6-hydroxy-3-cyclohexene-1-carboxylate -> Pyruvate + SHCHC | cytosol | 4.2.99.20 | - | -

Subsystem: Ubiquinone and other terpenoid-quinone biosynthesis